Tyrosine, Tryptophan, and Phenylalanine Metabolism in Escherichia coli str. K-12 substr. MG1655
Subsystem of iML1515_NMN_heterolactic_anaerobic (SystemsBioinformatics/CatProductsAnalysis), a genome-scale metabolic model of Escherichia coli str. K-12 substr. MG1655. It holds 24 reactions and 24 genes.
The model file names no subsystems; reactions are grouped by the subsystem or pathway that their identifiers have in BiGG, VMH, KEGG or MetaCyc, so a group may be only a fragment of its pathway.

- D-Erythrose 4-phosphate + H2O + Phosphoenolpyruvate -> 2-Dehydro-3-deoxy-D-arabino-heptonate 7-phosphate + Phosphate in the cytosol. 3-deoxy-D-arabino-heptulosonate 7-phosphate synthetase (EC 2.5.1.54), encoded by aroF [b2601] or aroG [b0754] or aroH [b1704]. Rhea 14718, 14719; KEGG R01826; MetaNetX MNXR97218.
- 2-Dehydro-3-deoxy-D-arabino-heptonate 7-phosphate -> 3-Dehydroquinate + Phosphate in the cytosol. 3-dehydroquinate synthase (EC 4.2.3.4), encoded by aroB [b3389]. Rhea 21968, 21970; KEGG R03083; MetaNetX MNXR97447.
- 3-Dehydroquinate -> 3-Dehydroshikimate + H2O in the cytosol. 3-dehydroquinate dehydratase, irreversible (EC 4.2.1.10), encoded by aroD [b1693]. Rhea 21099, 21097; KEGG R03084; MetaNetX MNXR97449.
- 3-Dehydroshikimate + H+ + NADPH <-> NADP+ + Shikimate in the cytosol. Shikimate dehydrogenase (EC 1.1.1.25, 1.1.1.282), encoded by aroE [b3281] or ydiB [b1692]. Rhea 17739, 17738; KEGG R02413; MetaNetX MNXR104378.
- ATP + Shikimate -> ADP + H+ + Shikimate 5-phosphate in the cytosol. Shikimate kinase (EC 2.7.1.71), encoded by aroK [b3390] or aroL [b0388]. Rhea 13121, 13122; KEGG R02412; MetaNetX MNXR104379.
- Phosphoenolpyruvate + Shikimate 5-phosphate <-> 5-O-(1-Carboxyvinyl)-3-phosphoshikimate + Phosphate in the cytosol. 3-phosphoshikimate 1-carboxyvinyltransferase (EC 2.5.1.19), encoded by aroA [b0908]. Rhea 21259, 21257; KEGG R03460; MetaNetX MNXR103226.
- 5-O-(1-Carboxyvinyl)-3-phosphoshikimate -> Chorismate + Phosphate in the cytosol. Chorismate synthase (EC 4.2.3.5), encoded by aroC [b2329]. Rhea 21020, 21023; KEGG R01714; MetaNetX MNXR96709.
- Chorismate + L-Glutamine -> Anthranilate + L-Glutamate + H+ + Pyruvate in the cytosol. Anthranilate synthase (EC 4.1.3.27), encoded by trpD [b1263] and trpE [b1264]. Rhea 21734, 21733; KEGG R00986; MetaNetX MNXR95843.
- Anthranilate + 5-Phospho-alpha-D-ribose 1-diphosphate -> Diphosphate + N-(5-Phospho-D-ribosyl)anthranilate in the cytosol. Anthranilate phosphoribosyltransferase (EC 2.4.2.18), encoded by trpD [b1263]. Rhea 11771, 11770; KEGG R01073; MetaNetX MNXR95842.
- N-(5-Phospho-D-ribosyl)anthranilate -> 1-(2-Carboxyphenylamino)-1-deoxy-D-ribulose 5-phosphate in the cytosol. Phosphoribosylanthranilate isomerase (irreversible) (EC 5.3.1.24), encoded by trpC [b1262]. Rhea 21543, 21542; KEGG R03509; MetaNetX MNXR103156.
- 1-(2-Carboxyphenylamino)-1-deoxy-D-ribulose 5-phosphate + H+ -> C'-(3-Indolyl)-glycerol 3-phosphate + CO2 + H2O in the cytosol. Indole-3-glycerol-phosphate synthase (EC 4.1.1.48), encoded by trpC [b1262]. Rhea 23476, 23479; KEGG R03508; MetaNetX MNXR100814.
- C'-(3-Indolyl)-glycerol 3-phosphate -> Glyceraldehyde 3-phosphate + Indole in the cytosol. Tryptophan synthase (indoleglycerol phosphate) (EC 4.1.2.8, 4.2.1.20), encoded by trpA [b1260] and trpB [b1261]. Rhea 14082, 14081; KEGG R02340; MetaNetX MNXR99889.
- H2O + L-Tryptophan <-> Indole + Ammonium + Pyruvate in the cytosol. Tryptophanase (L-tryptophan) (EC 4.1.99.1), encoded by tnaA [b3708]. Rhea 19556, 19553; KEGG R00673; MetaNetX MNXR104941.
- Indole + L-Serine -> H2O + L-Tryptophan in the cytosol. Tryptophan synthase (indole) (EC 4.2.1.122, 4.2.1.20), encoded by trpA [b1260] and trpB [b1261]. Rhea 26436, 26435; KEGG R00674; MetaNetX MNXR104946.
- C'-(3-Indolyl)-glycerol 3-phosphate + L-Serine -> Glyceraldehyde 3-phosphate + H2O + L-Tryptophan in the cytosol. Tryptophan synthase (indoleglycerol phosphate) (EC 4.2.1.20), encoded by trpA [b1260] and trpB [b1261]. Rhea 10535, 10533; KEGG R02722; MetaNetX MNXR104343.
- Acetyl-CoA + Anthranilate -> N-Acetylanthranilate + CoA in the cytosol. Acetyl-CoA:anthranilate acetyltransferase, encoded by nhoA [b1463]. Rhea 28551, 28550; MetaNetX MNXR95213.
- 2-Oxoglutarate + L-Phenylalanine <-> L-Glutamate + Phenylpyruvate in the cytosol. Phenylalanine transaminase (EC 2.6.1.57, 2.6.1.5, 2.6.1.9, 2.6.1.1), encoded by tyrB [b4054] or aspC [b0928] or ilvE [b3770]. Rhea 25153, 25155; KEGG R00694; MetaNetX MNXR126234.
- 2-Oxoglutarate + L-Tyrosine <-> 3-(4-Hydroxyphenyl)pyruvate + L-Glutamate in the cytosol. Tyrosine transaminase (EC 2.6.1.57, 2.6.1.5, 2.6.1.9, 2.6.1.1), encoded by tyrB [b4054] or aspC [b0928] or ilvE [b3770]. Rhea 15094, 15096; KEGG R00734; MetaNetX MNXR105000.
- Chorismate -> Prephenate in the cytosol. Chorismate mutase (EC 5.4.99.5), encoded by pheA [b2599] or tyrA [b2600]. Rhea 13897, 13899; KEGG R01715; MetaNetX MNXR96708.
- H+ + Prephenate -> CO2 + H2O + Phenylpyruvate in the cytosol. Prephenate dehydratase (EC 4.2.1.91, 4.2.1.51), encoded by pheA [b2599]. Rhea 21648, 21649; KEGG R01373; MetaNetX MNXR126086.
- NAD+ + Prephenate -> 3-(4-Hydroxyphenyl)pyruvate + CO2 + NADH in the cytosol. Prephenate dehydrogenase (EC 1.3.1.12), encoded by tyrA [b2600]. Rhea 13872, 13870; KEGG R01728; MetaNetX MNXR103121.
- H2O + Phosphotyrosine -> Phosphate + L-Tyrosine in the periplasm. Phospho-L-tyrosine phosphatase (periplasmic), encoded by aphA [b4055]. Rhea 30866, 30863; MetaNetX MNXR104998.
- NADP+ + Quinate -> 3-Dehydroquinate + 2 H+ + NADPH in the cytosol. Quinate dehydrogenase (NADP), encoded by ydiB [b1692].
- NAD+ + Quinate -> 3-Dehydroquinate + 2 H+ + NADH in the cytosol. Quinate dehydrogenase (EC 1.1.1.24, 1.1.1.282), encoded by ydiB [b1692]. Rhea 22365, 22367; KEGG R01872; MetaNetX MNXR103398.